Glycine, serine and threonine metabolism in an organism or community that the file does not name
Subsystem of JX_bin_15_pep (JianfengLiu1/Biohydrogen_GEMs_iMeta), a genome-scale metabolic model of an organism or community that the file does not name. It holds 4 reactions and 3 genes.
The model file names no subsystems; reactions are grouped by the subsystem or pathway that their identifiers have in BiGG, VMH, KEGG or MetaCyc, so a group may be only a fragment of its pathway.

1. Betaine-aldehyde dehydrogenase (BETALDHx), EC 1.2.1.8
   Betaine aldehyde + H2O + NAD+ -> Glycine betaine + 2 H+ + NADH  (cytosol)
   Genes: JX_bin_15_GM000517

2. Glycine-cleavage complex (GCCa), EC 1.4.4.2
   Glycine + H+ + Lipoylprotein S2X -> S Aminomethyldihydrolipoylprotein CH6NS2X + CO2  (cytosol)
   Genes: JX_bin_15_GM000989

3. 2-Oxobutanoate dehydrogenase, cytosolic (OBDHc)
   2-Oxobutanoate + CoA + NAD+ -> CO2 + NADH + Propanoyl-CoA  (cytosol)
   Genes: JX_bin_15_GM000989

4. Serine racemase (SERR), EC 5.1.1.10, 5.1.1.18
   L-Serine <-> D-Serine  (cytosol)
   Genes: JX_bin_15_GM000533

Genes: JX_bin_15_GM000517, JX_bin_15_GM000989, JX_bin_15_GM000533